Organism: Homo sapiens
Category: Metabolite Pathway / Metabolic

Summary
A triglyceride (TG, triacylglycerol, TAG, or triacylglyceride) is an ester derived from glycerol and three fatty acids. Triglycerides are the main constituents of body fat in humans and other animals, as well as vegetable fat. They are also present in the blood to enable the bidirectional transference of adipose fat and blood glucose from the liver, and are a major component of human skin oils. (Wikipedia) De novo biosynthesis of triglycerides is also known as the phosphatidic acid pathway, and it is mainly associated with the liver and adipose tissue. All membrane-localized enzymes are coloured dark green in the image. First, dihydroxyacetone phosphate (or glycerone phosphate) from glycolysis is used by the cytosolic enzyme glycerol-3-phosphate dehydrogenase [NAD(+)] to synthesize sn-glycerol 3-phosphate. Second, the mitochondrial outer membrane enzyme glycerol-3-phosphate acyltransferase esterifies an acyl-group to the sn-1 position of sn-glycerol 3-phosphate to form 1-acyl-sn-glycerol 3-phosphate (lysophosphatidic acid or LPA). The next three steps are localized to the endoplasmic reticulum membrane. The enzyme 1-acyl-sn-glycerol-3-phosphate acyltransferase converts LPA into phosphatidic acid (1,2-diacyl-sn-glycerol 3-phosphate) by esterifying an acyl-group to the sn-2 position of the glycerol backbone. Next, magnesium-dependent phosphatidate phosphatase catalyzes the conversion of phosphatidic acid into diacylglycerol. Last, the enzyme diacylglycerol O-acyltransferase synthesizes triacylglycerol from diacylglycerol and a fatty acyl-CoA.

Steps
1. NADH + Dihydroxyacetone phosphate + Hydrogen Ion => NAD + Glycerol 3-phosphate; enzyme: Glycerol-3-phosphate dehydrogenase [NAD(+)], cytoplasmic (GPD1)
2. Oleoyl-CoA + Glycerol 3-phosphate => Coenzyme A + LPA(18:1(9Z)/0:0); enzyme: Glycerol-3-phosphate acyltransferase 1, mitochondrial (GPAM)
3. Osbondoyl-CoA + LPA(18:1(9Z)/0:0) => Coenzyme A + PA(18:1(9Z)/22:5(4Z,7Z,10Z,13Z,16Z)); enzyme: 1-acyl-sn-glycerol-3-phosphate acyltransferase alpha (AGPAT1)
4. Water + PA(18:1(9Z)/22:5(4Z,7Z,10Z,13Z,16Z)) => DG(18:1(9Z)/22:5(4Z,7Z,10Z,13Z,16Z)/0:0) + Phosphate; enzyme: Phosphatidate phosphatase LPIN1 (LPIN1)
5. Gondoyl-CoA + DG(18:1(9Z)/22:5(4Z,7Z,10Z,13Z,16Z)/0:0) => Coenzyme A + TG(18:1(9Z)/22:5(4Z,7Z,10Z,13Z,16Z)/20:1(11Z)); enzyme: Diacylglycerol O-acyltransferase 1 (DGAT1)

Linked pathways
Glycolysis via Dihydroxyacetone phosphate

Proteins
Glycerol-3-phosphate acyltransferase 1, mitochondrial (GPAM, Q9HCL2); Glycerol-3-phosphate dehydrogenase [NAD(+)], cytoplasmic (GPD1, P21695); 1-acyl-sn-glycerol-3-phosphate acyltransferase alpha (AGPAT1, Q99943); Diacylglycerol O-acyltransferase 1 (DGAT1, O75907); Phosphatidate phosphatase LPIN1 (LPIN1, Q14693)

Metabolites
Coenzyme A; DG(18:1(9Z)/22:5(4Z,7Z,10Z,13Z,16Z)/0:0); Dihydroxyacetone phosphate; Glycerol 3-phosphate; Gondoyl-CoA; Hydrogen Ion; LPA(18:1(9Z)/0:0); NAD; NADH; Oleoyl-CoA; Osbondoyl-CoA; PA(18:1(9Z)/22:5(4Z,7Z,10Z,13Z,16Z)); Phosphate; TG(18:1(9Z)/22:5(4Z,7Z,10Z,13Z,16Z)/20:1(11Z)); Water

References
PMID 18238778, PMID 21873652, PMID 16214399, PMID 8944226, PMID 24549054, PMID 7772607, PMID 14702039, PMID 17974005

Pathway: De Novo Triacylglycerol Biosynthesis TG(18:1(9Z)/22:5(4Z,7Z,10Z,13Z,16Z)/20:1(11Z)) (SMP0022448, PW023323)